One subsystem of Methanosarcina_barkeri_str__Fusaro_SEED_model (Waschina/gapseqEval), a genome-scale metabolic model of Methanosarcina barkeri: 3 reactions and 2 genes.
The model file names no subsystems; reactions are grouped by the subsystem or pathway that their identifiers have in BiGG, VMH, KEGG or MetaCyc, so a group may be only a fragment of its pathway.

1. trans-2-Methyl-5-isopropylhexa-2,5-dienal dehydrogenase, EC 1.2.1.-
   H2O + NAD + trans-2-Methyl-5-isopropylhexa-2,5-dienal ⇌ NADH + 2 H+ + trans-2-Methyl-5-isopropylhexa-2,5-dienoic acid  (cytosol_0)
   Genes: fig|269797.17.peg.914

2. cis-2-Methyl-5-isopropylhexa-2,5-dienal dehydrogenase, EC 1.2.1.-
   H2O + NAD + cis-2-Methyl-5-isopropylhexa-2,5-dienal ⇌ NADH + 2 H+ + cis-2-Methyl-5-isopropylhexa-2,5-dienoic acid  (cytosol_0)
   Genes: fig|269797.17.peg.914

3. rxn04238, EC 3.7.1.-
   H2O + 4-Isopropenyl-2-oxy-cyclohexanecarboxyl-CoA ⇌ H+ + 3-Isopropenylpimelyl-CoA  (cytosol_0)
   Genes: fig|269797.17.peg.749

Genes: fig|269797.17.peg.914, fig|269797.17.peg.749

Subsystem: Limonene and pinene degradation